Butanoate metabolism in Escherichia coli O104 H4 str H112180282
Subsystem of AGORA2 Escherichia coli O104 H4 str H112180282, a genome-scale metabolic model of Escherichia coli O104 H4 str H112180282, version 2.01. It holds 9 reactions and 8 genes.

1. (S)-3-Hydroxybutanoyl-coa[c] 3-epimerase, EC 5.1.2.3
   (S)-3-hydroxybutanoyl-CoA(4-) <=> (R)-3-hydroxybutanoyl-CoA(4-)  (cytosol)
   Genes: (I1C_RS0124165 or I1C_RS0115570) or (I1C_RS0124165 or I1C_RS0115570)
   MetaNetX MNXR6494

2. Acetyl-CoA:acetoacetyl-CoA transferase, reversible, EC 2.8.3.8
   Acetoacetyl-CoA + Acetate <=> Acetoacetate + Acetyl-CoA  (cytosol)
   Genes: I1C_RS0111615 and I1C_RS0111615
   MetaNetX MNXR340

3. (R)-3-Hydroxybutanoate:NAD+ oxidoreductase, EC 1.1.1.30
   (R)-3-hydroxybutyrate + Nicotinamide adenine dinucleotide <=> Acetoacetate + proton + Nicotinamide adenine dinucleotide - reduced  (cytosol)
   Genes: I1C_RS0117560
   MetaNetX MNXR943

4. Acetyl-CoA:butyrate-CoA transferase, reversible, EC 2.8.3.8
   Acetate + Butanoyl-CoA <=> Acetyl-CoA + Butyrate  (cytosol)
   Genes: I1C_RS0111615 and I1C_RS0111615
   MetaNetX MNXR980

5. glutaryl-CoA dehydrogenase, EC 1.3.8.6
   Flavin adenine dinucleotide oxidized + glutaryl-CoA(5-) + proton => crotonoyl-CoA(4-) + Carbon dioxide + Flavin adenine dinucleotide reduced  (cytosol)
   MetaNetX MNXR83034

6. acyl-CoA dehydrogenase (butanoyl-CoA), EC 1.3.8.1
   crotonoyl-CoA(4-) + proton + Nicotinamide adenine dinucleotide - reduced <=> Butanoyl-CoA + Nicotinamide adenine dinucleotide  (cytosol)
   Genes: I1C_RS0102805
   MetaNetX MNXR410

7. malate decarboxylating oxidoreductase (decarboxylating), EC 1.1.1.83
   D-Malate + Nicotinamide adenine dinucleotide => Carbon dioxide + Nicotinamide adenine dinucleotide - reduced + Pyruvate  (cytosol)
   Genes: I1C_RS0112425 and I1C_RS0112425
   MetaNetX MNXR3382

8. succinate-semialdehyde dehydrogenase (NAD), reversible, EC 1.2.1.16, 1.2.1.24
   Water + Nicotinamide adenine dinucleotide + Succinic semialdehyde <=> 2 proton + Nicotinamide adenine dinucleotide - reduced + Succinate  (cytosol)
   Genes: I1C_RS0110485
   MetaNetX MNXR4909

9. succinate-semialdehyde dehydrogenase (NADP), reversible, EC 1.2.1.16
   Water + Nicotinamide adenine dinucleotide phosphate + Succinic semialdehyde <=> 2 proton + Nicotinamide adenine dinucleotide phosphate - reduced + Succinate  (cytosol)
   Genes: I1C_RS0117180
   MetaNetX MNXR4910

Genes: I1C_RS0124165, I1C_RS0115570, I1C_RS0111615, I1C_RS0102805, I1C_RS0117560, I1C_RS0112425, I1C_RS0110485, I1C_RS0117180